Model Exported from COBRA Toolbox (emilpaulitz/PCM): Water-water cycle (part 19 of 35)
Organism: an organism or community that the file does not name
859 reactions and 61 genes.

reaction | equation | compartment | EC | gene rule | PMID
photosystem II | 2 H2O, water [chloroplast] + 4 H+, proton [chloroplast] + 4 Photon [chloroplast] + 2 Plastoquinone-9 [chloroplast] + 0.00585607 prot_G00178 [chloroplast] + 0.00847227 prot_G00239 [chloroplast] + 0.0043989 prot_G00309 [chloroplast] + 0.00851752 prot_G00338 [chloroplast] + 0.00354605 prot_G00453 [chloroplast] + 0.00411388 prot_G00557 [chloroplast] + 0.0105954 prot_G00719 [chloroplast] + 0.00334461 prot_G00950 [chloroplast] + 0.00721216 prot_G01160 [chloroplast] + 0.0170967 prot_G01575 [chloroplast] + 0.0230915 prot_G01582 [chloroplast] + 0.0118793 prot_G01639 [chloroplast] + 0.0033811 prot_G01680 [chloroplast] + 0.0144323 prot_P56761 [chloroplast] + 0.00342562 prot_P56779 [chloroplast] + 0.00150243 prot_P56781 [chloroplast] + 0.0025454 prot_P56782 [chloroplast] + 0.00239724 prot_P56790 [chloroplast] + 0.00163125 prot_P60129 [chloroplast] + 0.00139477 prot_P61839 [chloroplast] + 0.00161446 prot_P62095 [chloroplast] + 0.00152104 prot_P62100 [chloroplast] + 0.00138054 prot_P62109 [chloroplast] + 0.00172321 prot_P62113 [chloroplast] → O2, oxygen [chloroplast] + 4 H+, proton [thylakoidLumen] + 2 Plastoquinol-9 [chloroplast] | several | 1.10.3.9 | ATZin9_CG10440 and ATZin9_CG10540 and ATZin9_CG10550 and ATZin9_CG11200 and AtCg00070 and AtCg00080 and AtCg00220 and AtCg00270 and AtCg00300 and AtCg00550 and AtCg00560 and AtCg00570 and AtCg00580 and AtCg00690 and AtCg00700 and ATZin9_1G15510 and ATZin9_1G42340 and ATZin9_1G59980 and ATZin9_1G70640 and ATZin9_2G15290 and ATZin9_2G30920 and ATZin9_3G30300 and ATZin9_3G46220 and ATZin9_4G28790 | -
photosystem II | 2 H2O, water [chloroplast] + 4 H+, proton [chloroplast] + 4 Photon [chloroplast] + 2 Plastoquinone-9 [chloroplast] + 0.00585607 prot_G00178 [chloroplast] + 0.00847227 prot_G00239 [chloroplast] + 0.0043989 prot_G00309 [chloroplast] + 0.00851752 prot_G00338 [chloroplast] + 0.00354605 prot_G00453 [chloroplast] + 0.00411388 prot_G00557 [chloroplast] + 0.0105954 prot_G00719 [chloroplast] + 0.00334461 prot_G00950 [chloroplast] + 0.00721216 prot_G01160 [chloroplast] + 0.0230915 prot_G01582 [chloroplast] + 0.0118793 prot_G01629 [chloroplast] + 0.0033811 prot_G01668 [chloroplast] + 0.0170967 prot_G01684 [chloroplast] + 0.0144323 prot_P56761 [chloroplast] + 0.00342562 prot_P56779 [chloroplast] + 0.00150243 prot_P56781 [chloroplast] + 0.0025454 prot_P56782 [chloroplast] + 0.00239724 prot_P56790 [chloroplast] + 0.00163125 prot_P60129 [chloroplast] + 0.00139477 prot_P61839 [chloroplast] + 0.00161446 prot_P62095 [chloroplast] + 0.00152104 prot_P62100 [chloroplast] + 0.00138054 prot_P62109 [chloroplast] + 0.00172321 prot_P62113 [chloroplast] → O2, oxygen [chloroplast] + 4 H+, proton [thylakoidLumen] + 2 Plastoquinol-9 [chloroplast] | several | 1.10.3.9 | ATZin9_CG10330 and ATZin9_CG10440 and ATZin9_CG10790 and ATZin9_CG11140 and AtCg00070 and AtCg00080 and AtCg00220 and AtCg00270 and AtCg00300 and AtCg00550 and AtCg00560 and AtCg00570 and AtCg00580 and AtCg00690 and AtCg00700 and ATZin9_1G15510 and ATZin9_1G42340 and ATZin9_1G59980 and ATZin9_1G70640 and ATZin9_2G15290 and ATZin9_2G30920 and ATZin9_3G30300 and ATZin9_3G46220 and ATZin9_4G28790 | -
photosystem II | 2 H2O, water [chloroplast] + 4 H+, proton [chloroplast] + 4 Photon [chloroplast] + 2 Plastoquinone-9 [chloroplast] + 0.00585607 prot_G00178 [chloroplast] + 0.00847227 prot_G00239 [chloroplast] + 0.0043989 prot_G00309 [chloroplast] + 0.00851752 prot_G00338 [chloroplast] + 0.00354605 prot_G00453 [chloroplast] + 0.00411388 prot_G00557 [chloroplast] + 0.00334461 prot_G00950 [chloroplast] + 0.00721216 prot_G01160 [chloroplast] + 0.0106338 prot_G01351 [chloroplast] + 0.0170967 prot_G01575 [chloroplast] + 0.0230915 prot_G01582 [chloroplast] + 0.0033811 prot_G01624 [chloroplast] + 0.0118793 prot_G01629 [chloroplast] + 0.0144323 prot_P56761 [chloroplast] + 0.00342562 prot_P56779 [chloroplast] + 0.00150243 prot_P56781 [chloroplast] + 0.0025454 prot_P56782 [chloroplast] + 0.00239724 prot_P56790 [chloroplast] + 0.00163125 prot_P60129 [chloroplast] + 0.00139477 prot_P61839 [chloroplast] + 0.00161446 prot_P62095 [chloroplast] + 0.00152104 prot_P62100 [chloroplast] + 0.00138054 prot_P62109 [chloroplast] + 0.00172321 prot_P62113 [chloroplast] → O2, oxygen [chloroplast] + 4 H+, proton [thylakoidLumen] + 2 Plastoquinol-9 [chloroplast] | several | 1.10.3.9 | ATZin9_CG10440 and ATZin9_CG10540 and ATZin9_CG10800 and ATZin9_CG11140 and AtCg00070 and AtCg00080 and AtCg00220 and AtCg00270 and AtCg00300 and AtCg00550 and AtCg00560 and AtCg00570 and AtCg00580 and AtCg00690 and AtCg00700 and ATZin9_1G15510 and ATZin9_1G42340 and ATZin9_1G59980 and ATZin9_1G70640 and ATZin9_2G15290 and ATZin9_2G30920 and ATZin9_3G30300 and ATZin9_4G28790 and ATZin9_5G64690 | -
photosystem II | 2 H2O, water [chloroplast] + 4 H+, proton [chloroplast] + 4 Photon [chloroplast] + 2 Plastoquinone-9 [chloroplast] + 0.00585607 prot_G00178 [chloroplast] + 0.00847227 prot_G00239 [chloroplast] + 0.0043989 prot_G00309 [chloroplast] + 0.00851752 prot_G00338 [chloroplast] + 0.00354605 prot_G00453 [chloroplast] + 0.00411388 prot_G00557 [chloroplast] + 0.0105954 prot_G00719 [chloroplast] + 0.00334461 prot_G00950 [chloroplast] + 0.00721216 prot_G01160 [chloroplast] + 0.0230915 prot_G01582 [chloroplast] + 0.0033811 prot_G01624 [chloroplast] + 0.0118793 prot_G01629 [chloroplast] + 0.0170967 prot_G01689 [chloroplast] + 0.0144323 prot_P56761 [chloroplast] + 0.00342562 prot_P56779 [chloroplast] + 0.00150243 prot_P56781 [chloroplast] + 0.0025454 prot_P56782 [chloroplast] + 0.00239724 prot_P56790 [chloroplast] + 0.00163125 prot_P60129 [chloroplast] + 0.00139477 prot_P61839 [chloroplast] + 0.00161446 prot_P62095 [chloroplast] + 0.00152104 prot_P62100 [chloroplast] + 0.00138054 prot_P62109 [chloroplast] + 0.00172321 prot_P62113 [chloroplast] → O2, oxygen [chloroplast] + 4 H+, proton [thylakoidLumen] + 2 Plastoquinol-9 [chloroplast] | several | 1.10.3.9 | ATZin9_CG10320 and ATZin9_CG10440 and ATZin9_CG10800 and ATZin9_CG11140 and AtCg00070 and AtCg00080 and AtCg00220 and AtCg00270 and AtCg00300 and AtCg00550 and AtCg00560 and AtCg00570 and AtCg00580 and AtCg00690 and AtCg00700 and ATZin9_1G15510 and ATZin9_1G42340 and ATZin9_1G59980 and ATZin9_1G70640 and ATZin9_2G15290 and ATZin9_2G30920 and ATZin9_3G30300 and ATZin9_3G46220 and ATZin9_4G28790 | -
photosystem II | 2 H2O, water [chloroplast] + 4 H+, proton [chloroplast] + 4 Photon [chloroplast] + 2 Plastoquinone-9 [chloroplast] + 0.00585607 prot_G00178 [chloroplast] + 0.00847227 prot_G00239 [chloroplast] + 0.0043989 prot_G00309 [chloroplast] + 0.00851752 prot_G00338 [chloroplast] + 0.00354605 prot_G00453 [chloroplast] + 0.00411388 prot_G00557 [chloroplast] + 0.0105954 prot_G00719 [chloroplast] + 0.00334461 prot_G00950 [chloroplast] + 0.00721216 prot_G01160 [chloroplast] + 0.0118793 prot_G01629 [chloroplast] + 0.0033811 prot_G01680 [chloroplast] + 0.0170967 prot_G01684 [chloroplast] + 0.0254697 prot_G01688 [chloroplast] + 0.0144323 prot_P56761 [chloroplast] + 0.00342562 prot_P56779 [chloroplast] + 0.00150243 prot_P56781 [chloroplast] + 0.0025454 prot_P56782 [chloroplast] + 0.00239724 prot_P56790 [chloroplast] + 0.00163125 prot_P60129 [chloroplast] + 0.00139477 prot_P61839 [chloroplast] + 0.00161446 prot_P62095 [chloroplast] + 0.00152104 prot_P62100 [chloroplast] + 0.00138054 prot_P62109 [chloroplast] + 0.00172321 prot_P62113 [chloroplast] → O2, oxygen [chloroplast] + 4 H+, proton [thylakoidLumen] + 2 Plastoquinol-9 [chloroplast] | several | 1.10.3.9 | ATZin9_CG10200 and ATZin9_CG10550 and ATZin9_CG10790 and ATZin9_CG11140 and AtCg00070 and AtCg00080 and AtCg00220 and AtCg00270 and AtCg00300 and AtCg00550 and AtCg00560 and AtCg00570 and AtCg00580 and AtCg00690 and AtCg00700 and ATZin9_1G15510 and ATZin9_1G42340 and ATZin9_1G59980 and ATZin9_1G70640 and ATZin9_2G15290 and ATZin9_2G30920 and ATZin9_3G30300 and ATZin9_3G46220 and ATZin9_4G28790 | -
photosystem II | 2 H2O, water [chloroplast] + 4 H+, proton [chloroplast] + 4 Photon [chloroplast] + 2 Plastoquinone-9 [chloroplast] + 0.00585607 prot_G00178 [chloroplast] + 0.00847227 prot_G00239 [chloroplast] + 0.0043989 prot_G00309 [chloroplast] + 0.00851752 prot_G00338 [chloroplast] + 0.00354605 prot_G00453 [chloroplast] + 0.00411388 prot_G00557 [chloroplast] + 0.0105954 prot_G00719 [chloroplast] + 0.00334461 prot_G00950 [chloroplast] + 0.00721216 prot_G01160 [chloroplast] + 0.0170967 prot_G01575 [chloroplast] + 0.0033811 prot_G01624 [chloroplast] + 0.0118793 prot_G01629 [chloroplast] + 0.0254697 prot_G01688 [chloroplast] + 0.0144323 prot_P56761 [chloroplast] + 0.00342562 prot_P56779 [chloroplast] + 0.00150243 prot_P56781 [chloroplast] + 0.0025454 prot_P56782 [chloroplast] + 0.00239724 prot_P56790 [chloroplast] + 0.00163125 prot_P60129 [chloroplast] + 0.00139477 prot_P61839 [chloroplast] + 0.00161446 prot_P62095 [chloroplast] + 0.00152104 prot_P62100 [chloroplast] + 0.00138054 prot_P62109 [chloroplast] + 0.00172321 prot_P62113 [chloroplast] → O2, oxygen [chloroplast] + 4 H+, proton [thylakoidLumen] + 2 Plastoquinol-9 [chloroplast] | several | 1.10.3.9 | ATZin9_CG10200 and ATZin9_CG10540 and ATZin9_CG10800 and ATZin9_CG11140 and AtCg00070 and AtCg00080 and AtCg00220 and AtCg00270 and AtCg00300 and AtCg00550 and AtCg00560 and AtCg00570 and AtCg00580 and AtCg00690 and AtCg00700 and ATZin9_1G15510 and ATZin9_1G42340 and ATZin9_1G59980 and ATZin9_1G70640 and ATZin9_2G15290 and ATZin9_2G30920 and ATZin9_3G30300 and ATZin9_3G46220 and ATZin9_4G28790 | -
photosystem II | 2 H2O, water [chloroplast] + 4 H+, proton [chloroplast] + 4 Photon [chloroplast] + 2 Plastoquinone-9 [chloroplast] + 0.00585607 prot_G00178 [chloroplast] + 0.00847227 prot_G00239 [chloroplast] + 0.0043989 prot_G00309 [chloroplast] + 0.00851752 prot_G00338 [chloroplast] + 0.00354605 prot_G00453 [chloroplast] + 0.00411388 prot_G00557 [chloroplast] + 0.0105954 prot_G00719 [chloroplast] + 0.00334461 prot_G00950 [chloroplast] + 0.00721216 prot_G01160 [chloroplast] + 0.0170967 prot_G01575 [chloroplast] + 0.0230915 prot_G01582 [chloroplast] + 0.0118793 prot_G01629 [chloroplast] + 0.0033811 prot_G01680 [chloroplast] + 0.0144323 prot_P56761 [chloroplast] + 0.00342562 prot_P56779 [chloroplast] + 0.00150243 prot_P56781 [chloroplast] + 0.0025454 prot_P56782 [chloroplast] + 0.00239724 prot_P56790 [chloroplast] + 0.00163125 prot_P60129 [chloroplast] + 0.00139477 prot_P61839 [chloroplast] + 0.00161446 prot_P62095 [chloroplast] + 0.00152104 prot_P62100 [chloroplast] + 0.00138054 prot_P62109 [chloroplast] + 0.00172321 prot_P62113 [chloroplast] → O2, oxygen [chloroplast] + 4 H+, proton [thylakoidLumen] + 2 Plastoquinol-9 [chloroplast] | several | 1.10.3.9 | ATZin9_CG10440 and ATZin9_CG10540 and ATZin9_CG10550 and ATZin9_CG11140 and AtCg00070 and AtCg00080 and AtCg00220 and AtCg00270 and AtCg00300 and AtCg00550 and AtCg00560 and AtCg00570 and AtCg00580 and AtCg00690 and AtCg00700 and ATZin9_1G15510 and ATZin9_1G42340 and ATZin9_1G59980 and ATZin9_1G70640 and ATZin9_2G15290 and ATZin9_2G30920 and ATZin9_3G30300 and ATZin9_3G46220 and ATZin9_4G28790 | -
photosystem II | 2 H2O, water [chloroplast] + 4 H+, proton [chloroplast] + 4 Photon [chloroplast] + 2 Plastoquinone-9 [chloroplast] + 0.00585607 prot_G00178 [chloroplast] + 0.00847227 prot_G00239 [chloroplast] + 0.0043989 prot_G00309 [chloroplast] + 0.00851752 prot_G00338 [chloroplast] + 0.00354605 prot_G00453 [chloroplast] + 0.00411388 prot_G00557 [chloroplast] + 0.0105954 prot_G00719 [chloroplast] + 0.00334461 prot_G00950 [chloroplast] + 0.00721216 prot_G01160 [chloroplast] + 0.0118793 prot_G01639 [chloroplast] + 0.0170967 prot_G01652 [chloroplast] + 0.0033811 prot_G01668 [chloroplast] + 0.0254697 prot_G01688 [chloroplast] + 0.0144323 prot_P56761 [chloroplast] + 0.00342562 prot_P56779 [chloroplast] + 0.00150243 prot_P56781 [chloroplast] + 0.0025454 prot_P56782 [chloroplast] + 0.00239724 prot_P56790 [chloroplast] + 0.00163125 prot_P60129 [chloroplast] + 0.00139477 prot_P61839 [chloroplast] + 0.00161446 prot_P62095 [chloroplast] + 0.00152104 prot_P62100 [chloroplast] + 0.00138054 prot_P62109 [chloroplast] + 0.00172321 prot_P62113 [chloroplast] → O2, oxygen [chloroplast] + 4 H+, proton [thylakoidLumen] + 2 Plastoquinol-9 [chloroplast] | several | 1.10.3.9 | ATZin9_CG10200 and ATZin9_CG10330 and ATZin9_CG10930 and ATZin9_CG11200 and AtCg00070 and AtCg00080 and AtCg00220 and AtCg00270 and AtCg00300 and AtCg00550 and AtCg00560 and AtCg00570 and AtCg00580 and AtCg00690 and AtCg00700 and ATZin9_1G15510 and ATZin9_1G42340 and ATZin9_1G59980 and ATZin9_1G70640 and ATZin9_2G15290 and ATZin9_2G30920 and ATZin9_3G30300 and ATZin9_3G46220 and ATZin9_4G28790 | -
photosystem II | 2 H2O, water [chloroplast] + 4 H+, proton [chloroplast] + 4 Photon [chloroplast] + 2 Plastoquinone-9 [chloroplast] + 0.00585607 prot_G00178 [chloroplast] + 0.00847227 prot_G00239 [chloroplast] + 0.0043989 prot_G00309 [chloroplast] + 0.00851752 prot_G00338 [chloroplast] + 0.00354605 prot_G00453 [chloroplast] + 0.00411388 prot_G00557 [chloroplast] + 0.0105954 prot_G00719 [chloroplast] + 0.00334461 prot_G00950 [chloroplast] + 0.00721216 prot_G01160 [chloroplast] + 0.0118793 prot_G01639 [chloroplast] + 0.0033811 prot_G01681 [chloroplast] + 0.0254697 prot_G01688 [chloroplast] + 0.0170967 prot_G01689 [chloroplast] + 0.0144323 prot_P56761 [chloroplast] + 0.00342562 prot_P56779 [chloroplast] + 0.00150243 prot_P56781 [chloroplast] + 0.0025454 prot_P56782 [chloroplast] + 0.00239724 prot_P56790 [chloroplast] + 0.00163125 prot_P60129 [chloroplast] + 0.00139477 prot_P61839 [chloroplast] + 0.00161446 prot_P62095 [chloroplast] + 0.00152104 prot_P62100 [chloroplast] + 0.00138054 prot_P62109 [chloroplast] + 0.00172321 prot_P62113 [chloroplast] → O2, oxygen [chloroplast] + 4 H+, proton [thylakoidLumen] + 2 Plastoquinol-9 [chloroplast] | several | 1.10.3.9 | ATZin9_CG10200 and ATZin9_CG10320 and ATZin9_CG10940 and ATZin9_CG11200 and AtCg00070 and AtCg00080 and AtCg00220 and AtCg00270 and AtCg00300 and AtCg00550 and AtCg00560 and AtCg00570 and AtCg00580 and AtCg00690 and AtCg00700 and ATZin9_1G15510 and ATZin9_1G42340 and ATZin9_1G59980 and ATZin9_1G70640 and ATZin9_2G15290 and ATZin9_2G30920 and ATZin9_3G30300 and ATZin9_3G46220 and ATZin9_4G28790 | -
photosystem II | 2 H2O, water [chloroplast] + 4 H+, proton [chloroplast] + 4 Photon [chloroplast] + 2 Plastoquinone-9 [chloroplast] + 0.00585607 prot_G00178 [chloroplast] + 0.00847227 prot_G00239 [chloroplast] + 0.0043989 prot_G00309 [chloroplast] + 0.00851752 prot_G00338 [chloroplast] + 0.00354605 prot_G00453 [chloroplast] + 0.00411388 prot_G00557 [chloroplast] + 0.0105954 prot_G00719 [chloroplast] + 0.00334461 prot_G00950 [chloroplast] + 0.00721216 prot_G01160 [chloroplast] + 0.0118793 prot_G01629 [chloroplast] + 0.0170967 prot_G01652 [chloroplast] + 0.0033811 prot_G01668 [chloroplast] + 0.0254697 prot_G01688 [chloroplast] + 0.0144323 prot_P56761 [chloroplast] + 0.00342562 prot_P56779 [chloroplast] + 0.00150243 prot_P56781 [chloroplast] + 0.0025454 prot_P56782 [chloroplast] + 0.00239724 prot_P56790 [chloroplast] + 0.00163125 prot_P60129 [chloroplast] + 0.00139477 prot_P61839 [chloroplast] + 0.00161446 prot_P62095 [chloroplast] + 0.00152104 prot_P62100 [chloroplast] + 0.00138054 prot_P62109 [chloroplast] + 0.00172321 prot_P62113 [chloroplast] → O2, oxygen [chloroplast] + 4 H+, proton [thylakoidLumen] + 2 Plastoquinol-9 [chloroplast] | several | 1.10.3.9 | ATZin9_CG10200 and ATZin9_CG10330 and ATZin9_CG10930 and ATZin9_CG11140 and AtCg00070 and AtCg00080 and AtCg00220 and AtCg00270 and AtCg00300 and AtCg00550 and AtCg00560 and AtCg00570 and AtCg00580 and AtCg00690 and AtCg00700 and ATZin9_1G15510 and ATZin9_1G42340 and ATZin9_1G59980 and ATZin9_1G70640 and ATZin9_2G15290 and ATZin9_2G30920 and ATZin9_3G30300 and ATZin9_3G46220 and ATZin9_4G28790 | -
photosystem II | 2 H2O, water [chloroplast] + 4 H+, proton [chloroplast] + 4 Photon [chloroplast] + 2 Plastoquinone-9 [chloroplast] + 0.00585607 prot_G00178 [chloroplast] + 0.00847227 prot_G00239 [chloroplast] + 0.0043989 prot_G00309 [chloroplast] + 0.00851752 prot_G00338 [chloroplast] + 0.00354605 prot_G00453 [chloroplast] + 0.00411388 prot_G00557 [chloroplast] + 0.0105954 prot_G00719 [chloroplast] + 0.00334461 prot_G00950 [chloroplast] + 0.00721216 prot_G01160 [chloroplast] + 0.0118793 prot_G01629 [chloroplast] + 0.0033811 prot_G01681 [chloroplast] + 0.0254697 prot_G01688 [chloroplast] + 0.0170967 prot_G01689 [chloroplast] + 0.0144323 prot_P56761 [chloroplast] + 0.00342562 prot_P56779 [chloroplast] + 0.00150243 prot_P56781 [chloroplast] + 0.0025454 prot_P56782 [chloroplast] + 0.00239724 prot_P56790 [chloroplast] + 0.00163125 prot_P60129 [chloroplast] + 0.00139477 prot_P61839 [chloroplast] + 0.00161446 prot_P62095 [chloroplast] + 0.00152104 prot_P62100 [chloroplast] + 0.00138054 prot_P62109 [chloroplast] + 0.00172321 prot_P62113 [chloroplast] → O2, oxygen [chloroplast] + 4 H+, proton [thylakoidLumen] + 2 Plastoquinol-9 [chloroplast] | several | 1.10.3.9 | ATZin9_CG10200 and ATZin9_CG10320 and ATZin9_CG10940 and ATZin9_CG11140 and AtCg00070 and AtCg00080 and AtCg00220 and AtCg00270 and AtCg00300 and AtCg00550 and AtCg00560 and AtCg00570 and AtCg00580 and AtCg00690 and AtCg00700 and ATZin9_1G15510 and ATZin9_1G42340 and ATZin9_1G59980 and ATZin9_1G70640 and ATZin9_2G15290 and ATZin9_2G30920 and ATZin9_3G30300 and ATZin9_3G46220 and ATZin9_4G28790 | -
photosystem II | 2 H2O, water [chloroplast] + 4 H+, proton [chloroplast] + 4 Photon [chloroplast] + 2 Plastoquinone-9 [chloroplast] + 0.00585607 prot_G00178 [chloroplast] + 0.00847227 prot_G00239 [chloroplast] + 0.0043989 prot_G00309 [chloroplast] + 0.00851752 prot_G00338 [chloroplast] + 0.00354605 prot_G00453 [chloroplast] + 0.00411388 prot_G00557 [chloroplast] + 0.0105954 prot_G00719 [chloroplast] + 0.00334461 prot_G00950 [chloroplast] + 0.00721216 prot_G01160 [chloroplast] + 0.0118793 prot_G01639 [chloroplast] + 0.0170967 prot_G01663 [chloroplast] + 0.0033811 prot_G01668 [chloroplast] + 0.0254697 prot_G01688 [chloroplast] + 0.0144323 prot_P56761 [chloroplast] + 0.00342562 prot_P56779 [chloroplast] + 0.00150243 prot_P56781 [chloroplast] + 0.0025454 prot_P56782 [chloroplast] + 0.00239724 prot_P56790 [chloroplast] + 0.00163125 prot_P60129 [chloroplast] + 0.00139477 prot_P61839 [chloroplast] + 0.00161446 prot_P62095 [chloroplast] + 0.00152104 prot_P62100 [chloroplast] + 0.00138054 prot_P62109 [chloroplast] + 0.00172321 prot_P62113 [chloroplast] → O2, oxygen [chloroplast] + 4 H+, proton [thylakoidLumen] + 2 Plastoquinol-9 [chloroplast] | several | 1.10.3.9 | ATZin9_CG10200 and ATZin9_CG10330 and ATZin9_CG10860 and ATZin9_CG11200 and AtCg00070 and AtCg00080 and AtCg00220 and AtCg00270 and AtCg00300 and AtCg00550 and AtCg00560 and AtCg00570 and AtCg00580 and AtCg00690 and AtCg00700 and ATZin9_1G15510 and ATZin9_1G42340 and ATZin9_1G59980 and ATZin9_1G70640 and ATZin9_2G15290 and ATZin9_2G30920 and ATZin9_3G30300 and ATZin9_3G46220 and ATZin9_4G28790 | -
photosystem II | 2 H2O, water [chloroplast] + 4 H+, proton [chloroplast] + 4 Photon [chloroplast] + 2 Plastoquinone-9 [chloroplast] + 0.00585607 prot_G00178 [chloroplast] + 0.00847227 prot_G00239 [chloroplast] + 0.0043989 prot_G00309 [chloroplast] + 0.00851752 prot_G00338 [chloroplast] + 0.00354605 prot_G00453 [chloroplast] + 0.00411388 prot_G00557 [chloroplast] + 0.0105954 prot_G00719 [chloroplast] + 0.00334461 prot_G00950 [chloroplast] + 0.00721216 prot_G01160 [chloroplast] + 0.0033811 prot_G01628 [chloroplast] + 0.0118793 prot_G01639 [chloroplast] + 0.0254697 prot_G01688 [chloroplast] + 0.0170967 prot_G01689 [chloroplast] + 0.0144323 prot_P56761 [chloroplast] + 0.00342562 prot_P56779 [chloroplast] + 0.00150243 prot_P56781 [chloroplast] + 0.0025454 prot_P56782 [chloroplast] + 0.00239724 prot_P56790 [chloroplast] + 0.00163125 prot_P60129 [chloroplast] + 0.00139477 prot_P61839 [chloroplast] + 0.00161446 prot_P62095 [chloroplast] + 0.00152104 prot_P62100 [chloroplast] + 0.00138054 prot_P62109 [chloroplast] + 0.00172321 prot_P62113 [chloroplast] → O2, oxygen [chloroplast] + 4 H+, proton [thylakoidLumen] + 2 Plastoquinol-9 [chloroplast] | several | 1.10.3.9 | ATZin9_CG10200 and ATZin9_CG10320 and ATZin9_CG10870 and ATZin9_CG11200 and AtCg00070 and AtCg00080 and AtCg00220 and AtCg00270 and AtCg00300 and AtCg00550 and AtCg00560 and AtCg00570 and AtCg00580 and AtCg00690 and AtCg00700 and ATZin9_1G15510 and ATZin9_1G42340 and ATZin9_1G59980 and ATZin9_1G70640 and ATZin9_2G15290 and ATZin9_2G30920 and ATZin9_3G30300 and ATZin9_3G46220 and ATZin9_4G28790 | -
photosystem II | 2 H2O, water [chloroplast] + 4 H+, proton [chloroplast] + 4 Photon [chloroplast] + 2 Plastoquinone-9 [chloroplast] + 0.00585607 prot_G00178 [chloroplast] + 0.00847227 prot_G00239 [chloroplast] + 0.0043989 prot_G00309 [chloroplast] + 0.00851752 prot_G00338 [chloroplast] + 0.00354605 prot_G00453 [chloroplast] + 0.00411388 prot_G00557 [chloroplast] + 0.00334461 prot_G00950 [chloroplast] + 0.00721216 prot_G01160 [chloroplast] + 0.0106338 prot_G01351 [chloroplast] + 0.0230915 prot_G01582 [chloroplast] + 0.0118793 prot_G01639 [chloroplast] + 0.0170967 prot_G01652 [chloroplast] + 0.0033811 prot_G01668 [chloroplast] + 0.0144323 prot_P56761 [chloroplast] + 0.00342562 prot_P56779 [chloroplast] + 0.00150243 prot_P56781 [chloroplast] + 0.0025454 prot_P56782 [chloroplast] + 0.00239724 prot_P56790 [chloroplast] + 0.00163125 prot_P60129 [chloroplast] + 0.00139477 prot_P61839 [chloroplast] + 0.00161446 prot_P62095 [chloroplast] + 0.00152104 prot_P62100 [chloroplast] + 0.00138054 prot_P62109 [chloroplast] + 0.00172321 prot_P62113 [chloroplast] → O2, oxygen [chloroplast] + 4 H+, proton [thylakoidLumen] + 2 Plastoquinol-9 [chloroplast] | several | 1.10.3.9 | ATZin9_CG10330 and ATZin9_CG10440 and ATZin9_CG10930 and ATZin9_CG11200 and AtCg00070 and AtCg00080 and AtCg00220 and AtCg00270 and AtCg00300 and AtCg00550 and AtCg00560 and AtCg00570 and AtCg00580 and AtCg00690 and AtCg00700 and ATZin9_1G15510 and ATZin9_1G42340 and ATZin9_1G59980 and ATZin9_1G70640 and ATZin9_2G15290 and ATZin9_2G30920 and ATZin9_3G30300 and ATZin9_4G28790 and ATZin9_5G64690 | -
photosystem II | 2 H2O, water [chloroplast] + 4 H+, proton [chloroplast] + 4 Photon [chloroplast] + 2 Plastoquinone-9 [chloroplast] + 0.00585607 prot_G00178 [chloroplast] + 0.00847227 prot_G00239 [chloroplast] + 0.0043989 prot_G00309 [chloroplast] + 0.00851752 prot_G00338 [chloroplast] + 0.00354605 prot_G00453 [chloroplast] + 0.00411388 prot_G00557 [chloroplast] + 0.0105954 prot_G00719 [chloroplast] + 0.00334461 prot_G00950 [chloroplast] + 0.00721216 prot_G01160 [chloroplast] + 0.0118793 prot_G01629 [chloroplast] + 0.0170967 prot_G01663 [chloroplast] + 0.0033811 prot_G01668 [chloroplast] + 0.0254697 prot_G01688 [chloroplast] + 0.0144323 prot_P56761 [chloroplast] + 0.00342562 prot_P56779 [chloroplast] + 0.00150243 prot_P56781 [chloroplast] + 0.0025454 prot_P56782 [chloroplast] + 0.00239724 prot_P56790 [chloroplast] + 0.00163125 prot_P60129 [chloroplast] + 0.00139477 prot_P61839 [chloroplast] + 0.00161446 prot_P62095 [chloroplast] + 0.00152104 prot_P62100 [chloroplast] + 0.00138054 prot_P62109 [chloroplast] + 0.00172321 prot_P62113 [chloroplast] → O2, oxygen [chloroplast] + 4 H+, proton [thylakoidLumen] + 2 Plastoquinol-9 [chloroplast] | several | 1.10.3.9 | ATZin9_CG10200 and ATZin9_CG10330 and ATZin9_CG10860 and ATZin9_CG11140 and AtCg00070 and AtCg00080 and AtCg00220 and AtCg00270 and AtCg00300 and AtCg00550 and AtCg00560 and AtCg00570 and AtCg00580 and AtCg00690 and AtCg00700 and ATZin9_1G15510 and ATZin9_1G42340 and ATZin9_1G59980 and ATZin9_1G70640 and ATZin9_2G15290 and ATZin9_2G30920 and ATZin9_3G30300 and ATZin9_3G46220 and ATZin9_4G28790 | -
photosystem II | 2 H2O, water [chloroplast] + 4 H+, proton [chloroplast] + 4 Photon [chloroplast] + 2 Plastoquinone-9 [chloroplast] + 0.00585607 prot_G00178 [chloroplast] + 0.00847227 prot_G00239 [chloroplast] + 0.0043989 prot_G00309 [chloroplast] + 0.00851752 prot_G00338 [chloroplast] + 0.00354605 prot_G00453 [chloroplast] + 0.00411388 prot_G00557 [chloroplast] + 0.0105954 prot_G00719 [chloroplast] + 0.00334461 prot_G00950 [chloroplast] + 0.00721216 prot_G01160 [chloroplast] + 0.0033811 prot_G01628 [chloroplast] + 0.0118793 prot_G01629 [chloroplast] + 0.0254697 prot_G01688 [chloroplast] + 0.0170967 prot_G01689 [chloroplast] + 0.0144323 prot_P56761 [chloroplast] + 0.00342562 prot_P56779 [chloroplast] + 0.00150243 prot_P56781 [chloroplast] + 0.0025454 prot_P56782 [chloroplast] + 0.00239724 prot_P56790 [chloroplast] + 0.00163125 prot_P60129 [chloroplast] + 0.00139477 prot_P61839 [chloroplast] + 0.00161446 prot_P62095 [chloroplast] + 0.00152104 prot_P62100 [chloroplast] + 0.00138054 prot_P62109 [chloroplast] + 0.00172321 prot_P62113 [chloroplast] → O2, oxygen [chloroplast] + 4 H+, proton [thylakoidLumen] + 2 Plastoquinol-9 [chloroplast] | several | 1.10.3.9 | ATZin9_CG10200 and ATZin9_CG10320 and ATZin9_CG10870 and ATZin9_CG11140 and AtCg00070 and AtCg00080 and AtCg00220 and AtCg00270 and AtCg00300 and AtCg00550 and AtCg00560 and AtCg00570 and AtCg00580 and AtCg00690 and AtCg00700 and ATZin9_1G15510 and ATZin9_1G42340 and ATZin9_1G59980 and ATZin9_1G70640 and ATZin9_2G15290 and ATZin9_2G30920 and ATZin9_3G30300 and ATZin9_3G46220 and ATZin9_4G28790 | -
photosystem II | 2 H2O, water [chloroplast] + 4 H+, proton [chloroplast] + 4 Photon [chloroplast] + 2 Plastoquinone-9 [chloroplast] + 0.00585607 prot_G00178 [chloroplast] + 0.00847227 prot_G00239 [chloroplast] + 0.0043989 prot_G00309 [chloroplast] + 0.00851752 prot_G00338 [chloroplast] + 0.00354605 prot_G00453 [chloroplast] + 0.00411388 prot_G00557 [chloroplast] + 0.0105954 prot_G00719 [chloroplast] + 0.00334461 prot_G00950 [chloroplast] + 0.00721216 prot_G01160 [chloroplast] + 0.0118793 prot_G01639 [chloroplast] + 0.0033811 prot_G01668 [chloroplast] + 0.0170967 prot_G01684 [chloroplast] + 0.0254697 prot_G01688 [chloroplast] + 0.0144323 prot_P56761 [chloroplast] + 0.00342562 prot_P56779 [chloroplast] + 0.00150243 prot_P56781 [chloroplast] + 0.0025454 prot_P56782 [chloroplast] + 0.00239724 prot_P56790 [chloroplast] + 0.00163125 prot_P60129 [chloroplast] + 0.00139477 prot_P61839 [chloroplast] + 0.00161446 prot_P62095 [chloroplast] + 0.00152104 prot_P62100 [chloroplast] + 0.00138054 prot_P62109 [chloroplast] + 0.00172321 prot_P62113 [chloroplast] → O2, oxygen [chloroplast] + 4 H+, proton [thylakoidLumen] + 2 Plastoquinol-9 [chloroplast] | several | 1.10.3.9 | ATZin9_CG10200 and ATZin9_CG10330 and ATZin9_CG10790 and ATZin9_CG11200 and AtCg00070 and AtCg00080 and AtCg00220 and AtCg00270 and AtCg00300 and AtCg00550 and AtCg00560 and AtCg00570 and AtCg00580 and AtCg00690 and AtCg00700 and ATZin9_1G15510 and ATZin9_1G42340 and ATZin9_1G59980 and ATZin9_1G70640 and ATZin9_2G15290 and ATZin9_2G30920 and ATZin9_3G30300 and ATZin9_3G46220 and ATZin9_4G28790 | -
photosystem II | 2 H2O, water [chloroplast] + 4 H+, proton [chloroplast] + 4 Photon [chloroplast] + 2 Plastoquinone-9 [chloroplast] + 0.00585607 prot_G00178 [chloroplast] + 0.00847227 prot_G00239 [chloroplast] + 0.0043989 prot_G00309 [chloroplast] + 0.00851752 prot_G00338 [chloroplast] + 0.00354605 prot_G00453 [chloroplast] + 0.00411388 prot_G00557 [chloroplast] + 0.0105954 prot_G00719 [chloroplast] + 0.00334461 prot_G00950 [chloroplast] + 0.00721216 prot_G01160 [chloroplast] + 0.0033811 prot_G01624 [chloroplast] + 0.0118793 prot_G01639 [chloroplast] + 0.0254697 prot_G01688 [chloroplast] + 0.0170967 prot_G01689 [chloroplast] + 0.0144323 prot_P56761 [chloroplast] + 0.00342562 prot_P56779 [chloroplast] + 0.00150243 prot_P56781 [chloroplast] + 0.0025454 prot_P56782 [chloroplast] + 0.00239724 prot_P56790 [chloroplast] + 0.00163125 prot_P60129 [chloroplast] + 0.00139477 prot_P61839 [chloroplast] + 0.00161446 prot_P62095 [chloroplast] + 0.00152104 prot_P62100 [chloroplast] + 0.00138054 prot_P62109 [chloroplast] + 0.00172321 prot_P62113 [chloroplast] → O2, oxygen [chloroplast] + 4 H+, proton [thylakoidLumen] + 2 Plastoquinol-9 [chloroplast] | several | 1.10.3.9 | ATZin9_CG10200 and ATZin9_CG10320 and ATZin9_CG10800 and ATZin9_CG11200 and AtCg00070 and AtCg00080 and AtCg00220 and AtCg00270 and AtCg00300 and AtCg00550 and AtCg00560 and AtCg00570 and AtCg00580 and AtCg00690 and AtCg00700 and ATZin9_1G15510 and ATZin9_1G42340 and ATZin9_1G59980 and ATZin9_1G70640 and ATZin9_2G15290 and ATZin9_2G30920 and ATZin9_3G30300 and ATZin9_3G46220 and ATZin9_4G28790 | -
photosystem II | 2 H2O, water [chloroplast] + 4 H+, proton [chloroplast] + 4 Photon [chloroplast] + 2 Plastoquinone-9 [chloroplast] + 0.00585607 prot_G00178 [chloroplast] + 0.00847227 prot_G00239 [chloroplast] + 0.0043989 prot_G00309 [chloroplast] + 0.00851752 prot_G00338 [chloroplast] + 0.00354605 prot_G00453 [chloroplast] + 0.00411388 prot_G00557 [chloroplast] + 0.0105954 prot_G00719 [chloroplast] + 0.00334461 prot_G00950 [chloroplast] + 0.00721216 prot_G01160 [chloroplast] + 0.0170967 prot_G01575 [chloroplast] + 0.0230915 prot_G01582 [chloroplast] + 0.0118793 prot_G01639 [chloroplast] + 0.0033811 prot_G01668 [chloroplast] + 0.0144323 prot_P56761 [chloroplast] + 0.00342562 prot_P56779 [chloroplast] + 0.00150243 prot_P56781 [chloroplast] + 0.0025454 prot_P56782 [chloroplast] + 0.00239724 prot_P56790 [chloroplast] + 0.00163125 prot_P60129 [chloroplast] + 0.00139477 prot_P61839 [chloroplast] + 0.00161446 prot_P62095 [chloroplast] + 0.00152104 prot_P62100 [chloroplast] + 0.00138054 prot_P62109 [chloroplast] + 0.00172321 prot_P62113 [chloroplast] → O2, oxygen [chloroplast] + 4 H+, proton [thylakoidLumen] + 2 Plastoquinol-9 [chloroplast] | several | 1.10.3.9 | ATZin9_CG10330 and ATZin9_CG10440 and ATZin9_CG10540 and ATZin9_CG11200 and AtCg00070 and AtCg00080 and AtCg00220 and AtCg00270 and AtCg00300 and AtCg00550 and AtCg00560 and AtCg00570 and AtCg00580 and AtCg00690 and AtCg00700 and ATZin9_1G15510 and ATZin9_1G42340 and ATZin9_1G59980 and ATZin9_1G70640 and ATZin9_2G15290 and ATZin9_2G30920 and ATZin9_3G30300 and ATZin9_3G46220 and ATZin9_4G28790 | -
photosystem II | 2 H2O, water [chloroplast] + 4 H+, proton [chloroplast] + 4 Photon [chloroplast] + 2 Plastoquinone-9 [chloroplast] + 0.00585607 prot_G00178 [chloroplast] + 0.00847227 prot_G00239 [chloroplast] + 0.0043989 prot_G00309 [chloroplast] + 0.00851752 prot_G00338 [chloroplast] + 0.00354605 prot_G00453 [chloroplast] + 0.00411388 prot_G00557 [chloroplast] + 0.0105954 prot_G00719 [chloroplast] + 0.00334461 prot_G00950 [chloroplast] + 0.00721216 prot_G01160 [chloroplast] + 0.0230915 prot_G01582 [chloroplast] + 0.0118793 prot_G01639 [chloroplast] + 0.0033811 prot_G01680 [chloroplast] + 0.0170967 prot_G01689 [chloroplast] + 0.0144323 prot_P56761 [chloroplast] + 0.00342562 prot_P56779 [chloroplast] + 0.00150243 prot_P56781 [chloroplast] + 0.0025454 prot_P56782 [chloroplast] + 0.00239724 prot_P56790 [chloroplast] + 0.00163125 prot_P60129 [chloroplast] + 0.00139477 prot_P61839 [chloroplast] + 0.00161446 prot_P62095 [chloroplast] + 0.00152104 prot_P62100 [chloroplast] + 0.00138054 prot_P62109 [chloroplast] + 0.00172321 prot_P62113 [chloroplast] → O2, oxygen [chloroplast] + 4 H+, proton [thylakoidLumen] + 2 Plastoquinol-9 [chloroplast] | several | 1.10.3.9 | ATZin9_CG10320 and ATZin9_CG10440 and ATZin9_CG10550 and ATZin9_CG11200 and AtCg00070 and AtCg00080 and AtCg00220 and AtCg00270 and AtCg00300 and AtCg00550 and AtCg00560 and AtCg00570 and AtCg00580 and AtCg00690 and AtCg00700 and ATZin9_1G15510 and ATZin9_1G42340 and ATZin9_1G59980 and ATZin9_1G70640 and ATZin9_2G15290 and ATZin9_2G30920 and ATZin9_3G30300 and ATZin9_3G46220 and ATZin9_4G28790 | -
photosystem II | 2 H2O, water [chloroplast] + 4 H+, proton [chloroplast] + 4 Photon [chloroplast] + 2 Plastoquinone-9 [chloroplast] + 0.00585607 prot_G00178 [chloroplast] + 0.00847227 prot_G00239 [chloroplast] + 0.0043989 prot_G00309 [chloroplast] + 0.00851752 prot_G00338 [chloroplast] + 0.00354605 prot_G00453 [chloroplast] + 0.00411388 prot_G00557 [chloroplast] + 0.0105954 prot_G00719 [chloroplast] + 0.00334461 prot_G00950 [chloroplast] + 0.00721216 prot_G01160 [chloroplast] + 0.0170967 prot_G01575 [chloroplast] + 0.0118793 prot_G01639 [chloroplast] + 0.0033811 prot_G01680 [chloroplast] + 0.0254697 prot_G01688 [chloroplast] + 0.0144323 prot_P56761 [chloroplast] + 0.00342562 prot_P56779 [chloroplast] + 0.00150243 prot_P56781 [chloroplast] + 0.0025454 prot_P56782 [chloroplast] + 0.00239724 prot_P56790 [chloroplast] + 0.00163125 prot_P60129 [chloroplast] + 0.00139477 prot_P61839 [chloroplast] + 0.00161446 prot_P62095 [chloroplast] + 0.00152104 prot_P62100 [chloroplast] + 0.00138054 prot_P62109 [chloroplast] + 0.00172321 prot_P62113 [chloroplast] → O2, oxygen [chloroplast] + 4 H+, proton [thylakoidLumen] + 2 Plastoquinol-9 [chloroplast] | several | 1.10.3.9 | ATZin9_CG10200 and ATZin9_CG10540 and ATZin9_CG10550 and ATZin9_CG11200 and AtCg00070 and AtCg00080 and AtCg00220 and AtCg00270 and AtCg00300 and AtCg00550 and AtCg00560 and AtCg00570 and AtCg00580 and AtCg00690 and AtCg00700 and ATZin9_1G15510 and ATZin9_1G42340 and ATZin9_1G59980 and ATZin9_1G70640 and ATZin9_2G15290 and ATZin9_2G30920 and ATZin9_3G30300 and ATZin9_3G46220 and ATZin9_4G28790 | -
photosystem II | 2 H2O, water [chloroplast] + 4 H+, proton [chloroplast] + 4 Photon [chloroplast] + 2 Plastoquinone-9 [chloroplast] + 0.00585607 prot_G00178 [chloroplast] + 0.00847227 prot_G00239 [chloroplast] + 0.0043989 prot_G00309 [chloroplast] + 0.00851752 prot_G00338 [chloroplast] + 0.00354605 prot_G00453 [chloroplast] + 0.00411388 prot_G00557 [chloroplast] + 0.0105954 prot_G00719 [chloroplast] + 0.00334461 prot_G00950 [chloroplast] + 0.00721216 prot_G01160 [chloroplast] + 0.0118793 prot_G01629 [chloroplast] + 0.0033811 prot_G01668 [chloroplast] + 0.0170967 prot_G01684 [chloroplast] + 0.0254697 prot_G01688 [chloroplast] + 0.0144323 prot_P56761 [chloroplast] + 0.00342562 prot_P56779 [chloroplast] + 0.00150243 prot_P56781 [chloroplast] + 0.0025454 prot_P56782 [chloroplast] + 0.00239724 prot_P56790 [chloroplast] + 0.00163125 prot_P60129 [chloroplast] + 0.00139477 prot_P61839 [chloroplast] + 0.00161446 prot_P62095 [chloroplast] + 0.00152104 prot_P62100 [chloroplast] + 0.00138054 prot_P62109 [chloroplast] + 0.00172321 prot_P62113 [chloroplast] → O2, oxygen [chloroplast] + 4 H+, proton [thylakoidLumen] + 2 Plastoquinol-9 [chloroplast] | several | 1.10.3.9 | ATZin9_CG10200 and ATZin9_CG10330 and ATZin9_CG10790 and ATZin9_CG11140 and AtCg00070 and AtCg00080 and AtCg00220 and AtCg00270 and AtCg00300 and AtCg00550 and AtCg00560 and AtCg00570 and AtCg00580 and AtCg00690 and AtCg00700 and ATZin9_1G15510 and ATZin9_1G42340 and ATZin9_1G59980 and ATZin9_1G70640 and ATZin9_2G15290 and ATZin9_2G30920 and ATZin9_3G30300 and ATZin9_3G46220 and ATZin9_4G28790 | -
photosystem II | 2 H2O, water [chloroplast] + 4 H+, proton [chloroplast] + 4 Photon [chloroplast] + 2 Plastoquinone-9 [chloroplast] + 0.00585607 prot_G00178 [chloroplast] + 0.00847227 prot_G00239 [chloroplast] + 0.0043989 prot_G00309 [chloroplast] + 0.00851752 prot_G00338 [chloroplast] + 0.00354605 prot_G00453 [chloroplast] + 0.00411388 prot_G00557 [chloroplast] + 0.0105954 prot_G00719 [chloroplast] + 0.00334461 prot_G00950 [chloroplast] + 0.00721216 prot_G01160 [chloroplast] + 0.0033811 prot_G01624 [chloroplast] + 0.0118793 prot_G01629 [chloroplast] + 0.0254697 prot_G01688 [chloroplast] + 0.0170967 prot_G01689 [chloroplast] + 0.0144323 prot_P56761 [chloroplast] + 0.00342562 prot_P56779 [chloroplast] + 0.00150243 prot_P56781 [chloroplast] + 0.0025454 prot_P56782 [chloroplast] + 0.00239724 prot_P56790 [chloroplast] + 0.00163125 prot_P60129 [chloroplast] + 0.00139477 prot_P61839 [chloroplast] + 0.00161446 prot_P62095 [chloroplast] + 0.00152104 prot_P62100 [chloroplast] + 0.00138054 prot_P62109 [chloroplast] + 0.00172321 prot_P62113 [chloroplast] → O2, oxygen [chloroplast] + 4 H+, proton [thylakoidLumen] + 2 Plastoquinol-9 [chloroplast] | several | 1.10.3.9 | ATZin9_CG10200 and ATZin9_CG10320 and ATZin9_CG10800 and ATZin9_CG11140 and AtCg00070 and AtCg00080 and AtCg00220 and AtCg00270 and AtCg00300 and AtCg00550 and AtCg00560 and AtCg00570 and AtCg00580 and AtCg00690 and AtCg00700 and ATZin9_1G15510 and ATZin9_1G42340 and ATZin9_1G59980 and ATZin9_1G70640 and ATZin9_2G15290 and ATZin9_2G30920 and ATZin9_3G30300 and ATZin9_3G46220 and ATZin9_4G28790 | -
photosystem II | 2 H2O, water [chloroplast] + 4 H+, proton [chloroplast] + 4 Photon [chloroplast] + 2 Plastoquinone-9 [chloroplast] + 0.00585607 prot_G00178 [chloroplast] + 0.00847227 prot_G00239 [chloroplast] + 0.0043989 prot_G00309 [chloroplast] + 0.00851752 prot_G00338 [chloroplast] + 0.00354605 prot_G00453 [chloroplast] + 0.00411388 prot_G00557 [chloroplast] + 0.0105954 prot_G00719 [chloroplast] + 0.00334461 prot_G00950 [chloroplast] + 0.00721216 prot_G01160 [chloroplast] + 0.0170967 prot_G01575 [chloroplast] + 0.0230915 prot_G01582 [chloroplast] + 0.0118793 prot_G01629 [chloroplast] + 0.0033811 prot_G01668 [chloroplast] + 0.0144323 prot_P56761 [chloroplast] + 0.00342562 prot_P56779 [chloroplast] + 0.00150243 prot_P56781 [chloroplast] + 0.0025454 prot_P56782 [chloroplast] + 0.00239724 prot_P56790 [chloroplast] + 0.00163125 prot_P60129 [chloroplast] + 0.00139477 prot_P61839 [chloroplast] + 0.00161446 prot_P62095 [chloroplast] + 0.00152104 prot_P62100 [chloroplast] + 0.00138054 prot_P62109 [chloroplast] + 0.00172321 prot_P62113 [chloroplast] → O2, oxygen [chloroplast] + 4 H+, proton [thylakoidLumen] + 2 Plastoquinol-9 [chloroplast] | several | 1.10.3.9 | ATZin9_CG10330 and ATZin9_CG10440 and ATZin9_CG10540 and ATZin9_CG11140 and AtCg00070 and AtCg00080 and AtCg00220 and AtCg00270 and AtCg00300 and AtCg00550 and AtCg00560 and AtCg00570 and AtCg00580 and AtCg00690 and AtCg00700 and ATZin9_1G15510 and ATZin9_1G42340 and ATZin9_1G59980 and ATZin9_1G70640 and ATZin9_2G15290 and ATZin9_2G30920 and ATZin9_3G30300 and ATZin9_3G46220 and ATZin9_4G28790 | -